GCA_036503815.1 (dienerlab/2026_strain_course): muropeptide degradation
Organism: an organism or community that the file does not name
18 reactions and 8 genes.

- H2O + Cys-Gly => Glycine + L-Cysteine in the cytosol. L-cysteinylglycine dipeptidase (EC 3.4.11.1), encoded by AP027764_1_3571 or AP027764_1_4003. KEGG R00899; MetaNetX MNXR95828.
- H2O + Carnosine <=> beta-Alanine + L-Histidine in the cytosol. Nalpha-(beta-alanyl)-L-histidine hydrolase (EC 3.4.13.18), encoded by AP027764_1_3571. KEGG R01166; MetaNetX MNXR106849.
- H2O + Homocarnosine <=> GABA + L-Histidine in the cytosol. alpha-Aminobutyryl histidine hydrolase (EC 3.4.13.18), encoded by AP027764_1_3571. KEGG R01992; MetaNetX MNXR95133.
- L-alanine-D-glutamate <=> L-alanine-L-glutamate in the cytosol. L-alanyl-gamma-glutamate epimerase (EC 5.1.1.20), encoded by AP027764_1_1280 or AP027764_1_2516. KEGG R10938; MetaNetX MNXR95690.
- H2O + L-alanine-L-glutamate <=> L-Glutamate + L-Alanine in the cytosol. L-alanyl-gamma-L-glutamate peptidase (EC 3.4.13.18), encoded by AP027764_1_3571. MetaNetX MNXR101011.
- H2O + two disacharide linked murein units, pentapeptide crosslinked tetrapeptide (A2pm->D-ala) (middle of chain) <=> Ala-Ala + two disacharide linked murein units, tripeptide crosslinked tetrapeptide (A2pm->D-ala) (middle of chain) in the cytosol. murein L,D-carboxypeptidase (murein5px4p) (periplasm) (EC 3.4.17.13), encoded by AP027764_1_1615 or AP027764_1_2219 or AP027764_1_2656 or AP027764_1_2901.
- H2O + two linked disacharide pentapeptide murein units (uncrosslinked, middle of chain) <=> Ala-Ala + two linked disacharide pentapeptide and tripeptide murein units (uncrosslinked, middle of chain) in the cytosol. murein L,D-carboxypeptidase (murein5p5p) (periplasm) (EC 3.4.17.13), encoded by AP027764_1_1615 or AP027764_1_2219 or AP027764_1_2656 or AP027764_1_2901.
- H2O + two linked disacharide tetrapeptide murein units (uncrosslinked, middle of chain) <=> D-Alanine + two linked disacharide tetrapeptide and tripeptide murein units (uncrosslinked, middle of chain) in the cytosol. murein L,D-carboxypeptidase (murein4p4p) (periplasm) (EC 3.4.17.13), encoded by AP027764_1_1615 or AP027764_1_2219 or AP027764_1_2656 or AP027764_1_2901.
- H2O + two linked disacharide tetrapeptide and tripeptide murein units (uncrosslinked, middle of chain) <=> D-Alanine + two linked disacharide tripeptide murein units (uncrosslinked, middle of chain) in the cytosol. murein L,D-carboxypeptidase (murein4p3p) (periplasm) (EC 3.4.17.13), encoded by AP027764_1_1615 or AP027764_1_2219 or AP027764_1_2656 or AP027764_1_2901.
- H2O + two disacharide linked murein units, pentapeptide corsslinked tripeptide (A2pm->A2pm) (middle of chain) => Ala-Ala + two disacharide linked murein units, tripeptide crosslinked tripeptide (A2pm->A2pm) (middle of chain) in the cytosol. murein L,D-carboxypeptidase (murein5px3p) (periplasm) (EC 3.4.17.13), encoded by AP027764_1_1615 or AP027764_1_2219 or AP027764_1_2656 or AP027764_1_2901.
- H2O + ala-L-asp-L => L-Alanine + L-Aspartate in the cytosol. aminopeptidase (EC 3.4.13.18), encoded by AP027764_1_3571. MetaNetX MNXR123344.
- H2O + Gly-Met => L-Methionine + Glycine in the cytosol. aminopeptidase (EC 3.4.13.18), encoded by AP027764_1_3571. MetaNetX MNXR123343.
- H2O + gly-asp-L => L-Aspartate + Glycine in the cytosol. aminopeptidase (EC 3.4.13.18), encoded by AP027764_1_3571. MetaNetX MNXR123354.
- H2O + Ala-Gln => L-Glutamine + L-Alanine in the cytosol. aminopeptidase (EC 3.4.13.18), encoded by AP027764_1_3571. MetaNetX MNXR123345.
- H2O + L-alanylglycine => L-Alanine + Glycine in the cytosol. aminopeptidase (EC 3.4.13.18), encoded by AP027764_1_3571. MetaNetX MNXR123346.
- H2O + Ala-His => L-Alanine + L-Histidine in the cytosol. aminopeptidase (EC 3.4.13.18), encoded by AP027764_1_3571. MetaNetX MNXR123347.
- H2O + Ala-Leu => L-Alanine + L-Leucine in the cytosol. aminopeptidase (EC 3.4.13.18), encoded by AP027764_1_3571. MetaNetX MNXR123348.
- H2O + Gly-Gln => L-Glutamine + Glycine in the cytosol. aminopeptidase (EC 3.4.13.18), encoded by AP027764_1_3571. MetaNetX MNXR123351.